Glycerolipid metabolism in Shewanella oneidensis
Subsystem of Shewanella_oneidensis_MR-1_SEED_model (yw595/SEED), a genome-scale metabolic model of Shewanella oneidensis. It holds 3 reactions and 5 genes.
The model file names no subsystems; reactions are grouped by the subsystem or pathway that their identifiers have in BiGG, VMH, KEGG or MetaCyc, so a group may be only a fragment of its pathway.

1. ATP:glycerol 3-phosphotransferase, EC 2.7.1.30
   ATP + Glycerol ⇌ ADP + Glycerol-3-phosphate  (cytosol)
   Genes: peg.3789

2. Glycerol:NAD+ oxidoreductase, EC 1.1.1.2
   NAD + Glycerol ⇌ NADH + H+ + D-Glyceraldehyde  (cytosol)
   Genes: (peg.1916) or (peg.4425)

3. D-Glyceraldehyde:NAD+ oxidoreductase, EC 1.2.1.3
   H2O + NAD + D-Glyceraldehyde ⇌ NADH + 2 H+ + Glycerate  (cytosol)
   Genes: (peg.3315) or (peg.4017)